EMBL GEMs Pseudomonas aeruginosa PAO1: Tyrosine, Tryptophan, and Phenylalanine Metabolism
Organism: Pseudomonas aeruginosa PAO1
19 reactions and 32 genes.
The model file names no subsystems; reactions are grouped by the subsystem or pathway that their identifiers have in BiGG, VMH, KEGG or MetaCyc, so a group may be only a fragment of its pathway.

reaction | equation | compartment | EC | gene rule | PMID
DDPA: 3-deoxy-D-arabino-heptulosonate 7-phosphate synthetase | D-Erythrose 4-phosphate + H2O + Phosphoenolpyruvate → 2-Dehydro-3-deoxy-D-arabino-heptonate 7-phosphate + Phosphate | cytosol | 2.5.1.54 | PA1750 or PA2843 or PA2943 | -
DHQS: 3-dehydroquinate synthase | 2-Dehydro-3-deoxy-D-arabino-heptonate 7-phosphate → 3-Dehydroquinate + Phosphate | cytosol | 4.2.3.4 | aroB | -
DHQTi: 3-dehydroquinate dehydratase, irreversible | 3-Dehydroquinate → 3-Dehydroshikimate + H2O | cytosol | 4.2.1.10 | aroQ2 or aroQ1 | -
SHK3Dr: Shikimate dehydrogenase | 3-Dehydroshikimate + H+ + NADPH ⇌ NADP+ + Shikimate | cytosol | 1.1.1.282 | aroE or PA0244 | -
SHKK: Shikimate kinase | ATP + Shikimate → ADP + H+ + Shikimate 5-phosphate | cytosol | 2.7.1.71 | aroK | -
PSCVT: 3-phosphoshikimate 1-carboxyvinyltransferase | Phosphoenolpyruvate + Shikimate 5-phosphate ⇌ 5-O-(1-Carboxyvinyl)-3-phosphoshikimate + Phosphate | cytosol | 2.5.1.19 | - | -
CHORS: Chorismate synthase | 5-O-(1-Carboxyvinyl)-3-phosphoshikimate → Chorismate + Phosphate | cytosol | 4.2.3.5 | aroC | -
ANS: Anthranilate synthase | Chorismate + L-Glutamine → Anthranilate + L-Glutamate + H+ + Pyruvate | cytosol | 4.1.3.27 | (trpE and trpG) or (phnA and phnB) | -
ANPRT: Anthranilate phosphoribosyltransferase | Anthranilate + 5-Phospho-alpha-D-ribose 1-diphosphate → Diphosphate + N-(5-Phospho-D-ribosyl)anthranilate | cytosol | 2.4.2.18 | trpD or phnB or PA2609 | -
PRAIi: Phosphoribosylanthranilate isomerase (irreversible) | N-(5-Phospho-D-ribosyl)anthranilate → 1-(2-Carboxyphenylamino)-1-deoxy-D-ribulose 5-phosphate | cytosol | 5.3.1.24 | trpF | -
IGPS: Indole-3-glycerol-phosphate synthase | 1-(2-Carboxyphenylamino)-1-deoxy-D-ribulose 5-phosphate + H+ → C'-(3-Indolyl)-glycerol 3-phosphate + CO2 + H2O | cytosol | 4.1.1.48 | trpC | -
TRPS1: Tryptophan synthase (indoleglycerol phosphate) | C'-(3-Indolyl)-glycerol 3-phosphate + L-Serine → Glyceraldehyde 3-phosphate + H2O + L-Tryptophan | cytosol | 4.2.1.20 | trpA and trpB | -
TRPS3: Tryptophan synthase (indoleglycerol phosphate) | C'-(3-Indolyl)-glycerol 3-phosphate → Glyceraldehyde 3-phosphate + Indole | cytosol | 4.2.1.20 | trpA | -
TRPS2: Tryptophan synthase (indole) | Indole + L-Serine → H2O + L-Tryptophan | cytosol | 4.2.1.20 | trpB | -
PHETA1: Phenylalanine transaminase | 2-Oxoglutarate + L-Phenylalanine ⇌ L-Glutamate + Phenylpyruvate | cytosol | 2.6.1.9 | PA0268 or phhC or PA2032 or PA2897 or PA3139 or hisH2 or hisC2 or PA3798 or ilvE or PA5283 | -
TYRTA: Tyrosine transaminase | 2-Oxoglutarate + L-Tyrosine ⇌ 3-(4-Hydroxyphenyl)pyruvate + L-Glutamate | cytosol | 2.6.1.1, 2.6.1.5, 2.6.1.57 | PA0268 or phhC or PA2897 or PA3139 or hisH2 or hisC2 or PA3798 or PA5283 | -
IOR2b: Indolepyruvate ferredoxin oxidoreductase (phenylpyvurate) | CoA + Phenylpyruvate + Ferredoxin (oxidized form 4:2) ⇌ CO2 + H+ + Phenylacetyl-CoA + Ferredoxin (reduced form 4:2) | cytosol | - | - | -
CHORM: Chorismate mutase | Chorismate → Prephenate | cytosol | 5.4.99.5 | pheA or PA5184 | -
PPNDH: Prephenate dehydratase | H+ + Prephenate → CO2 + H2O + Phenylpyruvate | cytosol | 4.2.1.91 | pheA | -

Genes: trpD, phnB, PA2609, trpE, trpG, phnA, pheA, PA5184, aroC, PA1750, PA2843, PA2943, aroB, aroQ2, aroQ1, trpC, PA0268, phhC, PA2032, PA2897, PA3139, hisH2, hisC2, PA3798, ilvE, PA5283, trpF, aroE, PA0244, aroK, trpA, trpB